Organism: Pseudomonas putida F1
Category: Metabolite Pathway / Metabolic
Propagated by homology from SMP0002094

Description
Thioredoxins are a class of proteins that are used in redox reactions, and are found in all living organisms. In humans, they respond to reactive oxygen species, while in plants they are important for growth, photosynthesis, flowering and seed formation. In E. coli, thioredoxins catalyze a number of redox reactions, and are important in stress response, as well as other functions. In this pathway, oxidized thioredoxin is reduced by thioredoxin reductase, in order to form reduced thioredoxin. This reaction also uses NADPH as a cofactor. Reduced thioredoxin then, as part of a redox reaction, acts as the oxidizing agent and converts an oxidized electron acceptor into a reduced electron acceptor. This then produces oxidized thioredoxin, which can be further reduced and reused in other redox reactions.

Pathway: Thioredoxin Pathway (SMP0355897)